Fatty acid elongation in an organism or community that the file does not name
Subsystem of esiliculosus (AuReMe/aureme_docker), a genome-scale metabolic model of an organism or community that the file does not name. It holds 3 reactions and 2 genes.
The model file names no subsystems; reactions are grouped by the subsystem or pathway that their identifiers have in BiGG, VMH, KEGG or MetaCyc, so a group may be only a fragment of its pathway.

- acetyl-CoA + decanoyl-CoA <=> CoA + 3-oxododecanoyl-CoA in the cytosol. decanoyl-CoA C-acyltransferase, encoded by Ec-26_003940.
- acetyl-CoA + hexanoyl-CoA <=> CoA + 3-oxooctanoyl-CoA in the cytosol. hexanoyl-CoA C-acyltransferase, encoded by Ec-26_003940.
- a 2,3,4-saturated fatty acyl CoA + NADP+ <=> H+ + NADPH + a trans-2-enoyl-CoA in the cytosol. trans-Hexadec-2-enoyl-CoA reductase, encoded by Ec-07_005200.

Genes: Ec-26_003940, Ec-07_005200